AGORA2 Lactobacillus delbrueckii ZN7a 9, a genome-scale metabolic model of Lactobacillus delbrueckii ZN7a 9: subsystems with one or two reactions
Reactions are grouped by the subsystem they have in other AGORA2 strains.

Benzoate degradation
1. 4-oxalocrotonate tautomerase (2HMCOXT), EC 5.3.2.6
   2-Hydroxymuconate <=> 4-Oxalocrotonate  (cytoplasm)
   Genes: B506_RS08505

Aminobenzoate degradation
1. 4-Nitrophenyl phosphate phosphohydrolase (4NTPPH2), EC 3.1.3.1, 3.1.3.2, 3.1.3.41
   4-nitrophenyl phosphate(2-) + H2O => H+ + phosphate + 4-Hydroxynitrobenzene, p-Nitrophenol  (cytoplasm)
   Genes: B506_RS03435

Pentose and glucuronate interconversions
1. L-arabinitol:NADP oxidoreductase (ABTOXy), EC 1.1.1.21
   L-arabinitol + NADP+ <=> L-arabinose + H+ + NADPH  (cytoplasm)
   Genes: B506_RS06460 or B506_RS05595
2. L-ribulose-5-phosphate 3-epimerase (RB5PE)
   L-Ribulose 5-phosphate <=> L-Xylulose 5-phosphate  (cytoplasm)
   Genes: 1217420.3.512_38.peg

Tryptophan metabolism
1. Acetyl Coenzyme A C-Acetyltransferase (ACACT1r), EC 2.3.1.9
   2 Acetyl-CoA <=> Acetoacetyl-CoA + CoA  (cytoplasm)
   Genes: B506_RS01555 or B506_RS01555

Respiration
1. ATP synthase (four protons for one ATP) (ATPS4), EC 3.6.3.14
   ADP [cytoplasm] + 4 H+ [extracellular] + phosphate [cytoplasm] => ATP [cytoplasm] + H2O [cytoplasm] + 3 H+ [cytoplasm]
   Genes: B506_RS07620 and unknown gene and B506_RS07625 and unknown gene and B506_RS07615 and unknown gene and B506_RS07635 and B506_RS07630 and unknown gene

Biotin metabolism
1. biotin-carboxyl-carrier-protein:carbon-dioxide ligase (ADP-forming) (BTNCLi)
   Holocarboxylase (biotin covalent bound to Lys residue of apoC) + ATP + Bicarbonate => ADP + Carboxybiotin-carboxyl-carrier protein + H+ + phosphate  (cytoplasm)
   Genes: B506_RS01455 and unknown genes and B506_RS01465

N-glycan degradation
1. Dolichyl-beta-D-mannosyl-phosphate dolichylphosphohydrolase (DCLMPDOH)
   Dolichyl phosphate D-mannose, human liver homolog + 10 H2O <=> dolichyl phosphate(2-) + 10 H+ + 10 D-Mannose  (cytoplasm)

Lipopolysaccharide biosynthesis
1. Glucosyltransferase IV, reversible (GLCTR4r), EC 2.4.1.-
   phosphate + Sucrose <=> D-Fructose + D-Glucose 1-phosphate  (cytoplasm)
   Genes: B506_RS04490
2. dTDP-4-dehydrorhamnose reductase, reversible (TDPDRRr), EC 1.1.1.133
   dTDP-4-dehydro-6-deoxy-L-mannose(2-) + H+ + NADPH <=> dTDP-L-rhamnose + NADP+  (cytoplasm)
   Genes: B506_RS08125

Glutamate metabolism
1. glutamate racemase (GLUR), EC 5.1.1.3
   D-Glutamate <=> L-glutamate  (cytoplasm)
   Genes: 1217420.3.530.peg
2. Glutamine Synthetase (GLNS), EC 6.3.1.2
   ATP + L-glutamate + Ammonium => ADP + L-glutamine + H+ + phosphate  (cytoplasm)
   Genes: 1217420.3.1039_18.peg

tRNA Charging
1. glutamyl-tRNA reductase (GLUTRR), EC 1.2.1.70
   L-Glutamyl-tRNA(Glu) + H+ + NADPH => L-Glutamate 1-semialdehyde + NADP+ + tRNA (Glu)  (cytoplasm)
2. Glutamyl-tRNA synthetase (GLUTRS), EC 6.1.1.17
   ATP + L-glutamate + tRNA (Glu) => AMP + L-Glutamyl-tRNA(Glu) + Diphosphate  (cytoplasm)
   Genes: B506_RS00035

Miscellaneous
1. Carboxylic Acid Dissociation (H2CO3D), EC 4.2.1.1
   CO2 + H2O <=> H+ + Bicarbonate  (cytoplasm)
   Genes: B506_RS02710
2. Fe (II):Oxygen Oxidoreductase (r0016), EC 1.16.3.1
   4 Fe2+ + 4 H+ + O2 <=> 4 Fe3+ + 2 H2O  (extracellular)

Selenoamino acid metabolism
1. Cystathionine Gamma-Lyase (HMR_7137), EC 4.4.1.1
   H2O + selenomethionine <=> 2-Oxobutanoate + Methaneselenol + Ammonium  (cytoplasm)
   Genes: 1217420.3.1078.peg

N-glycan metabolism
1. GDPmannose:Dolichyl-Phosphate O-Beta-D-Mannosyltransferase (HMR_7271), EC 2.4.1.83
   dolichyl phosphate(2-) + GDP-alpha-D-mannose(2-) => Dolichyl phosphate D-mannose, human liver homolog + GDP  (cytoplasm)

Oxidative phosphorylation
1. Inorganic Diphosphatase (PPA), EC 3.6.1.1
   H2O + Diphosphate => H+ + 2 phosphate  (cytoplasm)
   Genes: B506_RS03765

Propanoate metabolism
1. Phosphate acetyltransferase (PTA2), EC 2.3.1.8
   phosphate + Propanoyl-CoA => CoA + Propanoyl phosphate  (cytoplasm)
   Genes: B506_RS07335
2. Propionate kinase (PPAKr), EC 2.7.2.1
   ADP + Propanoyl phosphate <=> ATP + Propionate  (cytoplasm)
   Genes: B506_RS07515

Butanoate metabolism
1. succinate-semialdehyde dehydrogenase (NAD), reversible (SSALxr), EC 1.2.1.16, 1.2.1.24
   H2O + NAD+ + Succinic semialdehyde <=> 2 H+ + NADH + Succinate  (cytoplasm)
   Genes: B506_RS05540

Nucleotide sugar metabolism
1. DTDPglucose 4, 6-Dehydratase (TDPGDH), EC 4.2.1.46
   dTDP-glucose(2-) => dTDP-4-dehydro-6-deoxy-alpha-D-glucose(2-) + H2O  (cytoplasm)
   Genes: B506_RS08110

ROS detoxification
1. hydrogen peroxide reductase (thioredoxin) (THIORDXi), EC 1.11.1.7
   Hydrogen peroxide + Reduced thioredoxin => 2 H2O + Oxidized thioredoxin  (cytoplasm)
   Genes: B506_RS00460

Others
1. Peptide-methionine thioredoxin-disulfide S-oxidoreductase (TRDOXOX)
   H2O + Peptide-L-methionine + Oxidized thioredoxin <=> Peptide-L-methionine (R)-S-oxide + Reduced thioredoxin  (cytoplasm)
   Genes: B506_RS08135

Sulfur metabolism
1. Thioredoxin reductase (EC 1.8.1.9) (TRDRr)
   H+ + NADPH + Oxidized thioredoxin <=> NADP+ + Reduced thioredoxin  (cytoplasm)
   Genes: B506_RS00535 or B506_RS07220

Tyrosine metabolism
1. Tyrosine Transaminase (TYRTA), EC 2.6.1.1, 2.6.1.5, 2.6.1.57, 2.6.1.9
   2-Oxoglutarate + L-tyrosine <=> 3-(4-hydroxyphenyl)pyruvate + L-glutamate  (cytoplasm)
   Genes: 1217420.3.27_21.peg or 1217420.3.585_18.peg

Unassigned
1. ATP:(R)-Glycerate 3-Phosphotransferase Ec:2.7.1.31 (r0339)
   ATP + D-glycerate => 3-Phospho-D-glycerate + ADP + H+  (cytoplasm)
   Genes: B506_RS03615